Path2Models BMID000000142093: Lipoic acid metabolism
Organism: Escherichia coli O104:H4 (strain 2011C-3493)
6 reactions and 3 genes.
The model assigns no subsystems; reactions are grouped by the KEGG pathway of their KEGG reaction, so a group may be only a fragment of its pathway. Arrows are two-way because the pipeline did not curate directions.

- AMP + a [lipoyl-carrier protein] N6-lipoyl-L-lysine <-> lipoyl-AMP(1-) + apoprotein in the intracellular. R07771 (EC 2.7.7.63), encoded by O3K_21615. KEGG R07771.
- H(+) + lipoate + ATP <-> diphosphate(3-) + lipoyl-AMP(1-) in the intracellular. ATP:lipoate adenylyltransferase (EC 2.7.7.63), encoded by O3K_21615. KEGG R07770.
- holo-[acyl-carrier protein] + a [lipoyl-carrier protein] N6-lipoyl-L-lysine <-> Lipoyl-[acp] + apoprotein in the intracellular. lipoyl-[acp]:protein N6-lipoyltransferase (EC 2.3.1.181), encoded by O3K_18440. KEGG R07769.
- 2 5'-deoxyadenosine + 2 L-methionine zwitterion + Lipoyl-[acp] <-> 2 S-adenosyl-L-methionine + 2 a sulfur acceptor + octanoyl-[acyl-carrier protein] in the intracellular. octanoyl-[acp]:sulfur sulfurtransferase (EC 2.8.1.8), encoded by O3K_18455. KEGG R07768.
- 2 5'-deoxyadenosine + 2 L-methionine zwitterion + a [lipoyl-carrier protein] N6-lipoyl-L-lysine <-> 2 S-adenosyl-L-methionine + Protein N6-(octanoyl)lysine + 2 a sulfur acceptor in the intracellular. protein N6-(octanoyl)lysine:sulfur sulfurtransferase (EC 2.8.1.8), encoded by O3K_18455. KEGG R07767.
- apoprotein + octanoyl-[acyl-carrier protein] <-> Protein N6-(octanoyl)lysine + holo-[acyl-carrier protein] in the intracellular. octanoyl-[acp]:protein N6-octanoyltransferase (EC 2.3.1.181), encoded by O3K_18440. KEGG R07766.